Reactions with no subsystem in Marinithermus hydrothermalis (strain DSM 14884 / JCM 11576 / T1) (part 3 of 5)
Subsystem of Path2Models BMID000000140321, a genome-scale metabolic model of Marinithermus hydrothermalis (strain DSM 14884 / JCM 11576 / T1). It holds 678 reactions and 396 genes.

reaction | equation | compartment | EC | gene rule | PMID
MNXR35716_i: NADPH2:quinone oxidoreductase | a quinone + NADPH ⇌ NADP(+) + semiquinone | intracellular | 1.6.5.5 | MetaCyc_GHEE_1740_MONOMER | -
MNXR23874_i | H(+) + NADPH + a 3-oxo-dodecanoyl-[acp] ⇌ a (R)-3-hydroxydodecanoyl-[acp] + NADP(+) | intracellular | 1.1.1.100 | MetaCyc_GHEE_871_MONOMER | -
MNXR23875_i | H2O + a trans dodec-2-enoyl-[acp] ⇌ a (R)-3-hydroxydodecanoyl-[acp] | intracellular | 4.2.1.59 | - | -
MNXR64075_i | H(+) + a cis,cis-delta11,23-3-oxo-C42:2-[acp] + NADPH ⇌ a cis,cis-delta11,23-3-hydroxyC42:2-[acp] + NADP(+) | intracellular | 1.1.1.100 | MetaCyc_GHEE_871_MONOMER or MetaCyc_GHEE_573_MONOMER or MetaCyc_GHEE_1718_MONOMER or MetaCyc_GHEE_2001_MONOMER or MetaCyc_GHEE_2275_MONOMER | -
MNXR23861_i | H(+) + NADPH + an acetoacetyl-[acp] ⇌ NADP(+) + a (R)-3-hydroxybutanoyl-[acp] | intracellular | 1.1.1.100 | MetaCyc_GHEE_871_MONOMER or MetaCyc_GHEE_573_MONOMER or MetaCyc_GHEE_1718_MONOMER or MetaCyc_GHEE_2001_MONOMER or MetaCyc_GHEE_2275_MONOMER | -
MNXR20006_i | H2O + a crotonyl-[acp] ⇌ a (R)-3-hydroxybutanoyl-[acp] | intracellular | 4.2.1.59 | - | -
MNXR62733_i | H(+) + NADPH + 3-oxo-eicosatrienoyl-CoA ⇌ NADP(+) + 3-hydroxy-eicosatrienoyl-CoA | intracellular | 1.1.1.100 | MetaCyc_GHEE_871_MONOMER or MetaCyc_GHEE_573_MONOMER or MetaCyc_GHEE_1718_MONOMER or MetaCyc_GHEE_2001_MONOMER or MetaCyc_GHEE_2275_MONOMER | -
MNXR64086_i | H(+) + a cis-delta17-3-oxo-C36:1-[acp] + NADPH ⇌ a cis-delta17-3-hydroxyC36:1-[acp] + NADP(+) | intracellular | 1.1.1.100 | MetaCyc_GHEE_871_MONOMER | -
MNXR23864_i | H(+) + NADPH + a 3-oxo-hexanoyl-[acp] ⇌ an (R)-3-hydroxyhexanoyl-[acp] + NADP(+) | intracellular | 1.1.1.100 | MetaCyc_GHEE_871_MONOMER | -
MNXR23865_i | H2O + a trans hex-2-enoyl-[acp] ⇌ an (R)-3-hydroxyhexanoyl-[acp] | intracellular | 4.2.1.59 | - | -
MNXR20969_i | H(+) + a 3-oxo-cis-Δ9-hexadecenoyl-[acp] + NADPH ⇌ a 3R-hydroxy cis Δ9-hexadecenoyl-[acp] + NADP(+) | intracellular | 1.1.1.100 | MetaCyc_GHEE_871_MONOMER | -
MNXR20970_i | a 3R-hydroxy cis Δ9-hexadecenoyl-[acp] ⇌ a trans-Δ3-cis-Δ9-hexadecenoyl-[acp] + H2O | intracellular | 4.2.1.59 | - | -
MNXR62742_i | H(+) + NADPH + a 3-oxo-docosapentaenoyl [acp] ⇌ NADP(+) + 3R-hydroxy-docosapentaenoyl [acp] | intracellular | 1.1.1.100 | MetaCyc_GHEE_871_MONOMER | -
MNXR64056_i | H(+) + a cis,cis-delta7,25-3-oxo-C44:2-[acp] + NADPH ⇌ a cis,cis-delta7,25-3-hydroxyC44:2-[acp] + NADP(+) | intracellular | 1.1.1.100 | MetaCyc_GHEE_871_MONOMER or MetaCyc_GHEE_573_MONOMER or MetaCyc_GHEE_1718_MONOMER or MetaCyc_GHEE_2001_MONOMER or MetaCyc_GHEE_2275_MONOMER | -
MNXR64080_i | H(+) + a cis-delta5-3-oxo-C24:1-[acp] + NADPH ⇌ a cis-delta5-3-hydroxyC24:1-[acp] + NADP(+) | intracellular | 1.1.1.100 | MetaCyc_GHEE_871_MONOMER | -
MNXR23932_i | H(+) + a 3-oxo-stearoyl-[acp] + NADPH ⇌ a (R)-3-hydroxystearoyl-[acp] + NADP(+) | intracellular | 1.1.1.100 | MetaCyc_GHEE_871_MONOMER | -
MNXR23933_i | a trans-octadec-2-enoyl-[acp] + H2O ⇌ a (R)-3-hydroxystearoyl-[acp] | intracellular | 4.2.1.59 | - | -
MNXR64091_i | H(+) + a cis,cis-delta19,31-3-oxo-C50:2-[acp] + NADPH ⇌ a cis,cis-delta19,31-3-hydroxyC50:2-[acp] + NADP(+) | intracellular | 1.1.1.100 | MetaCyc_GHEE_871_MONOMER or MetaCyc_GHEE_573_MONOMER or MetaCyc_GHEE_1718_MONOMER or MetaCyc_GHEE_2001_MONOMER or MetaCyc_GHEE_2275_MONOMER | -
MNXR21510_i | H(+) + a 3-oxo-pimelyl-[acp] methyl ester + NADPH ⇌ a 3R-hydroxypimelyl-[acp] methyl ester + NADP(+) | intracellular | 1.1.1.100 | MetaCyc_GHEE_871_MONOMER | -
MNXR21511_i | a 3R-hydroxypimelyl-[acp] methyl ester ⇌ an enoylpimelyl-[acp] methyl ester + H2O | intracellular | 4.2.1.59 | - | -
MNXR64040_i | H(+) + a cis,cis-delta7,19-3-oxo-C38:2-[acp] + NADPH ⇌ a cis,cis-delta7,19-3-hydroxyC38:2-[acp] + NADP(+) | intracellular | 1.1.1.100 | MetaCyc_GHEE_871_MONOMER or MetaCyc_GHEE_573_MONOMER or MetaCyc_GHEE_1718_MONOMER or MetaCyc_GHEE_2001_MONOMER or MetaCyc_GHEE_2275_MONOMER | -
MNXR64074_i | H(+) + a cis,cis-delta21,39-3-oxo-C58:2-[acp] + NADPH ⇌ a cis,cis-delta21,39-3-hydroxyC58:2-[acp] + NADP(+) | intracellular | 1.1.1.100 | MetaCyc_GHEE_871_MONOMER or MetaCyc_GHEE_573_MONOMER or MetaCyc_GHEE_1718_MONOMER or MetaCyc_GHEE_2001_MONOMER or MetaCyc_GHEE_2275_MONOMER | -
MNXR64085_i | H(+) + a cis,cis-delta11,29-3-oxo-C48:2-[acp] + NADPH ⇌ a cis,cis-delta11,29-3-hydroxy C48:2-[acp] + NADP(+) | intracellular | 1.1.1.100 | MetaCyc_GHEE_871_MONOMER or MetaCyc_GHEE_573_MONOMER or MetaCyc_GHEE_1718_MONOMER or MetaCyc_GHEE_2001_MONOMER or MetaCyc_GHEE_2275_MONOMER | -
MNXR20965_i | H(+) + a 3-oxo-cis-Δ7-tetradecenoyl-[acp] + NADPH ⇌ a 3R-hydroxy cis Δ7-tetradecenoyl-[acp] + NADP(+) | intracellular | 1.1.1.100 | MetaCyc_GHEE_871_MONOMER or MetaCyc_GHEE_573_MONOMER or MetaCyc_GHEE_1718_MONOMER or MetaCyc_GHEE_2001_MONOMER or MetaCyc_GHEE_2275_MONOMER | -
MNXR20966_i | a 3R-hydroxy cis Δ7-tetradecenoyl-[acp] ⇌ a trans-Δ3-cis-Δ7-tetradecenoyl-[acp] + H2O | intracellular | 4.2.1.59 | - | -
MNXR23892_i | H(+) + a 3-oxo-cis-vaccenoyl-[acp] + NADPH ⇌ a (R)-3-hydroxy-cis-vaccenoyl-[acp] + NADP(+) | intracellular | 1.1.1.100 | MetaCyc_GHEE_871_MONOMER | -
MNXR23893_i | a (R)-3-hydroxy-cis-vaccenoyl-[acp] ⇌ a cis-vaccen-2-enoyl-[acp] + H2O | intracellular | 4.2.1.59 | - | -
MNXR64012_i | H(+) + a cis-delta19-3-oxo-C38:1-[acp] + NADPH ⇌ a cis-delta19-3-hydroxyC38:1-[acp] + NADP(+) | intracellular | 1.1.1.100 | MetaCyc_GHEE_871_MONOMER | -
MNXR64043_i | H(+) + a cis-delta21-3-oxo-C40:1-[acp] + NADPH ⇌ a cis-delta21-3-hydroxyC40:1-[acp] + NADP(+) | intracellular | 1.1.1.100 | MetaCyc_GHEE_871_MONOMER | -
MNXR23882_i | H(+) + NADPH + a 3-oxo-palmitoyl-[acp] ⇌ an (R)-3-hydroxypalmitoyl-[acp] + NADP(+) | intracellular | 1.1.1.100 | MetaCyc_GHEE_871_MONOMER | -
MNXR20008_i | H2O + a trans hexadecenoyl-[acp] ⇌ an (R)-3-hydroxypalmitoyl-[acp] | intracellular | 4.2.1.59 | - | -
MNXR64021_i | H(+) + a cis-delta11-3-oxo-C30:1-[acp] + NADPH ⇌ a cis-delta11-3-hydroxyC30:1-[acp] + NADP(+) | intracellular | 1.1.1.100 | MetaCyc_GHEE_871_MONOMER | -
MNXR64035_i | H(+) + a cis-delta9-3-oxo-C28:1-[acp] + NADPH ⇌ a cis-delta9-3-hydroxyC28:1-[acp] + NADP(+) | intracellular | 1.1.1.100 | MetaCyc_GHEE_871_MONOMER | -
MNXR64079_i | H(+) + a cis,cis-delta17,29-3-oxo-C48:2-[acp] + NADPH ⇌ a cis,cis-delta17,29-3-hydroxyC48:2-[acp] + NADP(+) | intracellular | 1.1.1.100 | MetaCyc_GHEE_871_MONOMER or MetaCyc_GHEE_573_MONOMER or MetaCyc_GHEE_1718_MONOMER or MetaCyc_GHEE_2001_MONOMER or MetaCyc_GHEE_2275_MONOMER | -
RXN-14050 | 1-pyrroline-3-hydroxy-5-carboxylate + NADP(+) + 2 H2O ⇌ NADPH + H(+) + 4-hydroxy-L-glutamate: C5H8NO5 | intracellular | - | MetaCyc_GHEE_2199_MONOMER | -
MNXR7354_i: CoA:NADP+ oxidoreductase | H(+) + CoA-disulfide + NADPH ⇌ 2 CoA + NADP(+) | intracellular | 1.8.1.14 | MetaCyc_GHEE_541_MONOMER | -
MNXR3146_i | H(+) + (S)-2-hydroxy-2-ethyl-3-oxobutanoate + NADPH ⇌ (2R,3R)-2,3-dihydroxy-3-methylpentanoate + NADP(+) | intracellular | 1.1.1.86 | MetaCyc_GHEE_986_MONOMER | -
MNXR62581_i | H(+) + plastoquinone-9 + NADPH ⇌ plastoquinol-9 + NADP(+) | intracellular | 1.6.5.2 | MetaCyc_GHEE_527_MONOMER or MetaCyc_GHEE_529_MONOMER | -
MNXR60778_i: Plastoquinol:oxidized-plastocyanin oxidoreductase | 2 H(+) + plastoquinol-9 + 2 an oxidized plastocyanin ⇌ 4 H(+) + plastoquinone-9 + 2 a reduced plastocyanin | intracellular | 1.10.9.1, 1.10.99.1 | - | -
MNXR26753_i | 2 plastoquinol-9 + dioxygen ⇌ 2 plastoquinone-9 + 2 H2O + 4 hnu | intracellular | 1.10.3.9 | MetaCyc_GHEE_536_MONOMER | -
MNXR61180_i: plastocyanin:ferredoxin oxidoreductase (light-dependent) | reduced ferredoxin + an oxidized plastocyanin ⇌ oxidized ferredoxin + hnu + a reduced plastocyanin | intracellular | 1.97.1.12 | - | -
MNXR60400_i: NADPH:quinone oxidoreductase | H(+) + a quinone + NADPH ⇌ a quinol + NADP(+) | intracellular | 1.6.5.10, 1.6.5.2 | MetaCyc_GHEE_527_MONOMER or MetaCyc_GHEE_529_MONOMER | -
MNXR64180_i | a quinone + shikimate ⇌ a quinol + 3-Dehydroshikimate | intracellular | 1.1.5.8 | MetaCyc_GHEE_1163_MONOMER | -
MNXR7463_i: Hg:NADP+ oxidoreductase | H(+) + mercury(0) + NADP(+) ⇌ Hg(2+) + NADPH | intracellular | 1.16.1.1 | MetaCyc_GHEE_2069_MONOMER | -
MNXR20754_i | H(+) + phenylmercury acetate ⇌ Hg(2+) + benzene + acetate | intracellular | 4.99.1.2 | MetaCyc_GHEE_2075_MONOMER | -
MNXR56648_i: alkylmercury mercuric-lyase (alkane-forming) | H(+) + alkylmercury ⇌ Hg(2+) + A | intracellular | 4.99.1.2 | MetaCyc_GHEE_2075_MONOMER | -
MNXR62547_i | A + alpha-D-galactose ⇌ H2O + alpha-D-galactoside | intracellular | 3.2.1.22 | MetaCyc_GHEE_962_MONOMER | -
MNXR24265_i | 3 H(+) + methyl-1,4-benzoquinone + NADPH ⇌ methyl-1,4-benzoquinol + NADP(+) | intracellular | 1.6.5.- | MetaCyc_GHEE_527_MONOMER or MetaCyc_GHEE_529_MONOMER | -
RXN0-7021 | 2-dehydro-L-idonate + NADPH + H(+) ⇌ L-idonate + NADP(+) | intracellular | - | MetaCyc_GHEE_899_MONOMER | -
RXN0-7020 | 2,5-didehydro-D-gluconate + NADPH + H(+) ⇌ 2-dehydro-L-idonate + NADP(+) | intracellular | - | MetaCyc_GHEE_2294_MONOMER | -
MNXR10005_i: 5-dehydro-D-gluconate:NADP+ 2-oxidoreductase | H(+) + NADPH + 2,5-didehydro-D-gluconate ⇌ NADP(+) + 5-dehydro-D-gluconate | intracellular | 1.1.1.-, 1.1.1.215 | MetaCyc_GHEE_899_MONOMER | -
MNXR5632_i | H(+) + oxalatosuccinate(3-) + NADPH ⇌ D-threo-isocitrate(3-) + NADP(+) | intracellular | 1.1.1.-, 1.1.1.42 | MetaCyc_GHEE_1479_MONOMER | -
MNXR444_i | H2O + cis-aconitate(3-) ⇌ D-threo-isocitrate(3-) | intracellular | 4.2.1.3 | MetaCyc_GHEE_1088_MONOMER | -
RXN-14047 | citrate ⇌ D-threo-isocitrate(3-) | intracellular | - | MetaCyc_GHEE_1088_MONOMER | -
MNXR37828_i | 3 H(+) + NADP(+) + divinyl protochlorophyllide a ⇌ NADPH + 131-oxo-magnesium-protoporphyrin IX 13-monomethyl ester | intracellular | 1.14.13.- | - | -
MNXR37827_i | 3 H(+) + NADP(+) + 131-oxo-magnesium-protoporphyrin IX 13-monomethyl ester ⇌ NADPH + 131-hydroxy-magnesium-protoporphyrin IX 13-monomethyl ester | intracellular | 1.14.13.- | - | -
MNXR52397_i | H2O + NADPH + magnesium-protoporphyrin IX 13-monomethyl ester ⇌ 3 H(+) + NADP(+) + 131-hydroxy-magnesium-protoporphyrin IX 13-monomethyl ester | intracellular | 1.14.13.- | - | -
MNXR64084_i | a cis-delta15-C34:1-[acp] + a malonyl-[acp] ⇌ a cis-delta17-3-oxo-C36:1-[acp] + CO(2) + holo-[acyl-carrier protein] | intracellular | 2.3.1.41 | MetaCyc_GHEE_1932_MONOMER | -
MNXR64060_i | a cis,cis-delta13,25-C44:2-[acp] + a malonyl-[acp] ⇌ a cis,cis-delta15,27-3-oxo-C46:2-[acp] + CO(2) + holo-[acyl-carrier protein] | intracellular | 2.3.1.179 | MetaCyc_GHEE_869_MONOMER | -
MNXR64087_i | a cis,cis-delta17,29-C48:2-[acp] + a malonyl-[acp] ⇌ a cis,cis-delta19,31-3-oxo-C50:2-[acp] + CO(2) + holo-[acyl-carrier protein] | intracellular | 2.3.1.179 | MetaCyc_GHEE_869_MONOMER | -
MNXR64055_i | a cis,cis-delta17,35-C54:2-[acp] + a malonyl-[acp] ⇌ a cis,cis-delta19,37-3-oxo-C56:2-[acp] + CO(2) + holo-[acyl-carrier protein] | intracellular | 2.3.1.179 | MetaCyc_GHEE_869_MONOMER | -
MNXR64009_i | a cis-delta17-C36:1-[acp] + a malonyl-[acp] ⇌ a cis-delta19-3-oxo-C38:1-[acp] + CO(2) + holo-[acyl-carrier protein] | intracellular | 2.3.1.41 | MetaCyc_GHEE_1932_MONOMER | -
MNXR64023_i | a cis,cis-delta7,19-C38:2-[acp] + a malonyl-[acp] ⇌ a cis,cis-delta9,21-3-oxo-C40:2-[acp] + CO(2) + holo-[acyl-carrier protein] | intracellular | 2.3.1.179 | MetaCyc_GHEE_869_MONOMER | -
MNXR64020_i | a cis-delta11-3-oxo-C30:1-[acp] + CO(2) + holo-[acyl-carrier protein] ⇌ a cis-delta9-C28:1-[acp] + a malonyl-[acp] | intracellular | 2.3.1.41 | MetaCyc_GHEE_1932_MONOMER | -
MNXR64010_i | a cis,cis-delta11,29-C48:2-[acp] + a malonyl-[acp] ⇌ a cis,cis-delta13,31-3-oxo-C50:2-[acp] + CO(2) + holo-[acyl-carrier protein] | intracellular | 2.3.1.179 | MetaCyc_GHEE_869_MONOMER | -
MNXR64045_i | a cis-delta5-C24:1-[acp] + a malonyl-[acp] ⇌ a cis-delta7-3-oxo-C26:1-[acp] + CO(2) + holo-[acyl-carrier protein] | intracellular | 2.3.1.41 | MetaCyc_GHEE_1932_MONOMER | -
MNXR64076_i | a cis,cis-delta15,27-C46:2-[acp] + a malonyl-[acp] ⇌ a cis,cis-delta17,29-3-oxo-C48:2-[acp] + CO(2) + holo-[acyl-carrier protein] | intracellular | 2.3.1.179 | MetaCyc_GHEE_869_MONOMER | -
MNXR64048_i | a cis,cis-delta5,23-C42:2-[acp] + a malonyl-[acp] ⇌ a cis,cis-delta7,25-3-oxo-C44:2-[acp] + CO(2) + holo-[acyl-carrier protein] | intracellular | 2.3.1.179 | MetaCyc_GHEE_869_MONOMER | -
MNXR37885_i | CO(2) + a 3-oxo-palmitoyl-[acp] + holo-[acyl-carrier protein] ⇌ a myristoyl-[acp] + a malonyl-[acp] | intracellular | 2.3.1.41 | MetaCyc_GHEE_1932_MONOMER | -
MNXR23953_i | H(+) + NADH(2-) + a trans tetradec-2-enoyl-[acp] ⇌ a myristoyl-[acp] + NAD(+) | intracellular | 1.3.1.9 | MetaCyc_GHEE_366_MONOMER | -
MNXR63797_i | H(+) + a myristoyl-[acp] + malonyl-CoA ⇌ CoA + CO(2) + a 3-oxo-palmitoyl-[acp] | intracellular | 2.3.1.41 | MetaCyc_GHEE_1932_MONOMER | -
MNXR24112_i | H(+) + pyruvate + a [pyruvate dehydrogenase E2 protein] N6-lipoyl-L-lysine ⇌ CO(2) + a [pyruvate dehydrogenase E2 protein] N6-S-acetyldihydrolipoyl-L-lysine | intracellular | 1.2.4.1 | MetaCyc_GHEE_643_MONOMER or MetaCyc_GHEE_1268_MONOMER | -
MNXR62612_i | Thiamine diphosphate + a [pyruvate dehydrogenase E2 protein] N6-S-acetyldihydrolipoyl-L-lysine ⇌ a [pyruvate dehydrogenase E2 protein] N6-lipoyl-L-lysine + 2-Hydroxyethyl-ThPP | intracellular | - | MetaCyc_GHEE_643_MONOMER or MetaCyc_GHEE_1268_MONOMER | -
MNXR56370_i: 2-Acetolactate pyruvate-lyase (carboxylating) | pyruvate + 2-Hydroxyethyl-ThPP ⇌ H(+) + 2-acetyllactate + Thiamine diphosphate | intracellular | 2.2.1.6 | Marky_0956 or Marky_0957 | -
MNXR57101_i | H(+) + AMP + Thiamine diphosphate ⇌ ATP + thiamine(1+) | intracellular | 2.7.6.2 | MetaCyc_GHEE_235_MONOMER | -
MNXR5047_i | H2O + thiamine(1+) monophosphate(2-) ⇌ thiamine(1+) + phosphate | intracellular | 3.1.3.2 | MetaCyc_GHEE_852_MONOMER or MetaCyc_GHEE_2270_MONOMER | -
MNXR64061_i | H(+) + 2-carboxyl-cerotoyl-CoA ⇌ hexacosanoyl-CoA + CO(2) | intracellular | 6.4.1.3 | MetaCyc_GHEE_1695_MONOMER | -
MNXR731_i: R03758 | 2 H(+) + L-2-amino-3-oxobutanoate ⇌ ammonioacetone + CO(2) | intracellular | 1.1.1.103 | - | -
MNXR8535_i: (R,R)-tartrate carboxy-lyase (D-glycerate-forming) | H(+) + L-tartrate ⇌ CO(2) + D-glycerate | intracellular | 4.1.1.73 | MetaCyc_GHEE_974_MONOMER | -
MNXR62640_i | 2 H(+) + 2-Methyl-4-amino-5-hydroxymethylpyrimidine diphosphate + 2-(2-carboxy-4-methylthiazol-5-yl)ethyl phosphate ⇌ diphosphate(3-) + CO(2) + thiamine(1+) monophosphate(2-) | intracellular | 2.5.1.3 | MetaCyc_GHEE_1789_MONOMER | -
MNXR62641_i | 2 H(+) + 2-Methyl-4-amino-5-hydroxymethylpyrimidine diphosphate + (R,Z)- 2-(2-carboxy-4-methylthiazol-5(2H)-ylidene)ethyl phosphate ⇌ diphosphate(3-) + CO(2) + thiamine(1+) monophosphate(2-) | intracellular | 2.5.1.3 | MetaCyc_GHEE_1789_MONOMER | -
MNXR62231_i | 2-Hydroxymuconate semialdehyde + CO(2) ⇌ H(+) + H(+) + 2-hydroxy-5-carboxymuconate-6-semialdehyde | intracellular | - | - | -
MNXR21085_i | H(+) + 2-hydroxy-5-carboxymuconate-6-semialdehyde ⇌ 3,4-dihydroxybenzoate + dioxygen | intracellular | - | - | -
MNXR21314_i | H(+) + 2-hydroxy-6-oxohepta-2,4-dienoate ⇌ 3-methylcatechol + dioxygen | intracellular | 1.13.11.2 | MetaCyc_GHEE_1299_MONOMER | -
RXN-13991 | a 7,8-dihydroxy-long-chain acyl-[acp]: + dioxygen + a reduced flavodoxin ⇌ 7-oxoheptanoyl-[acyl-carrier-protein]: + an n-alkanal + 2 H2O + an oxidized flavodoxin | intracellular | - | - | -
RXN-13834 | acyl-[acyl-carrier protein] + 2 a reduced flavodoxin + 3 dioxygen ⇌ a pimelyl-[acp] + an n-alkanal + 2 an oxidized flavodoxin + 3 H2O + H(+) | intracellular | - | - | -
RXN-13836 | a 7-hydroxy-long-chain acyl-[acp]: + a reduced flavodoxin + dioxygen ⇌ a 7,8-dihydroxy-long-chain acyl-[acp]: + an oxidized flavodoxin + H2O | intracellular | - | - | -
RXN-13835 | acyl-[acyl-carrier protein] + a reduced flavodoxin + dioxygen ⇌ a 7-hydroxy-long-chain acyl-[acp]: + an oxidized flavodoxin + H2O | intracellular | - | - | -
MNXR24366_i | H2O + dGTP(3-) + an oxidized flavodoxin ⇌ a reduced flavodoxin + GTP | intracellular | - | - | -
MNXR24365_i | H2O + dATP + an oxidized flavodoxin ⇌ ATP + a reduced flavodoxin | intracellular | - | - | -
MNXR4244_i: L-phenylalanine,tetrahydrobiopterin:oxygen oxidoreductase(4-hydroxylating) | 5,6,7,8-tetrahydrobiopterin + dioxygen + L-phenylalanine ⇌ 4a-hydroxytetrahydrobiopterin + L-tyrosine zwitterion | intracellular | 1.14.16.1 | - | -
MNXR17319_i: R07465 | 2-iminoacetate + C15815 + L-tyrosine zwitterion ⇌ 4-methyl-5-(2-phosphonatooxyethyl)thiazole(2-) | intracellular | - | Marky_1743 | -
MNXR17318_i: R07464 | 4-methyl-5-(2-phosphonatooxyethyl)thiazole(2-) ⇌ C15815 + 1-deoxy-D-xylulose 5-phosphate(2-) + L-tyrosine zwitterion | intracellular | - | Marky_1743 | -
MNXR24802_i | 2-iminoacetate + 1-deoxy-D-xylulose 5-phosphate(2-) + a thiocarboxy-adenylated-[ThiS-Protein] ⇌ a ThiS sulfur-carrier protein + 2 H2O + (R,Z)- 2-(2-carboxy-4-methylthiazol-5(2H)-ylidene)ethyl phosphate | intracellular | 2.8.1.10 | MetaCyc_GHEE_1791_MONOMER | -
MNXR24017_i | diphosphate(3-) + a carboxy-adenylated-[ThiS sulfur-carrier protein] ⇌ a ThiS sulfur-carrier protein + ATP | intracellular | 2.7.7.73 | - | -
MNXR22261_i | H(+) + 2-iminoacetate + hydrogen peroxide ⇌ glycine + dioxygen | intracellular | 1.4.3.19 | MetaCyc_GHEE_1792_MONOMER | -
MNXR19333_i | nitroethane + dioxygen ⇌ nitrite + acetaldehyde + MNXM9214_i | intracellular | 1.13.12.16 | MetaCyc_GHEE_392_MONOMER | -
MNXR8202_i: fluoroacetaldehyde:L-threonine aldehydetransferase | 4-fluoro-L-threonine zwitterion + acetaldehyde ⇌ L-threonine zwitterion + fluoroacetaldehyde | intracellular | 2.2.1.8 | - | -
MNXR9226_i | H2O + cobalt-precorrin-5A ⇌ H(+) + cobalt-precorrin-5B + acetaldehyde | intracellular | 3.7.1.12 | - | -
MNXR9218_i | 2 H(+) + S-adenosyl-L-homocysteine + cobalt-precorrin-6A ⇌ S-adenosyl-L-methionine + cobalt-precorrin-5B | intracellular | 2.1.1.195 | - | -
MNXR37817_i | S-adenosyl-L-homocysteine + cobalt-precorrin-5A ⇌ S-adenosyl-L-methionine + cobalt-precorrin-4 | intracellular | 2.1.1.133 | MetaCyc_GHEE_1918_MONOMER | -
MNXR37816_i | H(+) + S-adenosyl-L-methionine + cobalt-precorrin-3 ⇌ S-adenosyl-L-homocysteine + cobalt-precorrin-4 | intracellular | 2.1.1.131 | MetaCyc_GHEE_1918_MONOMER | -
MNXR37815_i | H(+) + S-adenosyl-L-homocysteine + cobalt-precorrin-3 ⇌ S-adenosyl-L-methionine + cobalt-precorrin-2 | intracellular | 2.1.1.151 | - | -
MNXR24116_i | H(+) + S-adenosyl-L-homocysteine + a [protein]-N5-methyl-L-glutamine ⇌ S-adenosyl-L-methionine + a [protein]-L-glutamine | intracellular | - | MetaCyc_GHEE_1067_MONOMER | -
MNXR24120_i | 2 H(+) + an epoxyqueuosine34 in tRNA + adenine + L-methionine zwitterion ⇌ a 7-aminomethyl-7-deazaguanosine34 in tRNA + S-adenosyl-L-methionine | intracellular | 2.4.99.17 | MetaCyc_GHEE_916_MONOMER | -
MNXR63854_i | 7-ammoniomethyl-7-deazaguanine + a guanine34 in tRNA ⇌ a 7-aminomethyl-7-deazaguanosine34 in tRNA + guanine | intracellular | 2.4.2.29 | MetaCyc_GHEE_1827_MONOMER | -
MNXR62085_i | H(+) + queuine + a guanine34 in tRNA ⇌ guanine + queuosine at position 34 of a tRNA | intracellular | 2.4.2.29 | MetaCyc_GHEE_1827_MONOMER | -
MNXR49556_i | an epoxyqueuosine34 in tRNA ⇌ queuosine at position 34 of a tRNA | intracellular | - | MetaCyc_GHEE_928_MONOMER | -
MNXR24172_i | H2O + guanosine ⇌ aldehydo-D-ribose + guanine | intracellular | 3.2.2.1 | - | -
MNXR5507_i | H2O + cytidine ⇌ aldehydo-D-ribose + cytosine | intracellular | 3.2.2.- | - | -
MNXR6175_i | H2O + uridine ⇌ uracil + aldehydo-D-ribose | intracellular | 3.2.2.3 | - | -
MNXR24255_i | beta-D-ribose ⇌ aldehydo-D-ribose | intracellular | - | - | -
MNXR24137_i | uracil + an AP(apurinic or apyrimidinic) site created by glycosylic bond cleavage ⇌ a DNA with uracil | intracellular | 3.2.2.27 | MetaCyc_GHEE_1697_MONOMER | -
MNXR62389_i | S-adenosyl-L-homocysteine + malonyl-CoA methyl ester ⇌ S-adenosyl-L-methionine + malonyl-CoA | intracellular | 2.1.1.197 | - | -
MNXR63788_i | H(+) + a palmitoyl-[acp] + malonyl-CoA ⇌ a 3-oxo-stearoyl-[acp] + CoA + CO(2) | intracellular | 2.3.1.41 | MetaCyc_GHEE_1932_MONOMER | -
RXN3O-1803 | a palmitoyl-[acp] + a malonyl-[acp] ⇌ a 3-oxo-stearoyl-[acp] + CO(2) + holo-[acyl-carrier protein] | intracellular | - | - | -
MNXR36778_i | a 3-oxo-cis-vaccenoyl-[acp] + CO(2) + holo-[acyl-carrier protein] ⇌ a palmitoleoyl-[acp] + a malonyl-[acp] | intracellular | 2.3.1.179 | MetaCyc_GHEE_869_MONOMER | -
MNXR64034_i | a cis-delta11-C30:1-[acp] + a malonyl-[acp] ⇌ a cis-delta13-3-oxo-C32:1-[acp] + CO(2) + holo-[acyl-carrier protein] | intracellular | 2.3.1.41 | MetaCyc_GHEE_1932_MONOMER | -
MNXR64088_i | a cis,cis-delta5,17-C36:2-[acp] + a malonyl-[acp] ⇌ a cis,cis-delta7,19-3-oxo-C38:2-[acp] + CO(2) + holo-[acyl-carrier protein] | intracellular | 2.3.1.179 | MetaCyc_GHEE_869_MONOMER | -
MNXR64047_i | a cis-delta13-C32:1-[acp] + a malonyl-[acp] ⇌ a cis-delta15-3-oxo-C34:1-[acp] + CO(2) + holo-[acyl-carrier protein] | intracellular | 2.3.1.41 | MetaCyc_GHEE_1932_MONOMER | -
MNXR64071_i | a malonyl-[acp] + a cis,cis-delta19-37-C56:2-[acp] ⇌ a cis,cis-delta21,39-3-oxo-C58:2-[acp] + CO(2) + holo-[acyl-carrier protein] | intracellular | 2.3.1.179 | MetaCyc_GHEE_869_MONOMER | -
MNXR64038_i | a cis-docos-3-enoyl-[acp] + a malonyl-[acp] ⇌ a cis-delta5-3-oxo-C24:1-[acp] + CO(2) + holo-[acyl-carrier protein] | intracellular | 2.3.1.41 | MetaCyc_GHEE_1932_MONOMER | -
MNXR64082_i | a cis,cis-delta11,29-3-oxo-C48:2-[acp] + CO(2) + holo-[acyl-carrier protein] ⇌ a cis,cis-delta9,27-C46:2-[acp] + a malonyl-[acp] | intracellular | 2.3.1.179 | MetaCyc_GHEE_869_MONOMER | -
MNXR64069_i | a cis,cis-delta7,25-C44:2-[acp] + a malonyl-[acp] ⇌ a cis,cis-delta9,27-3-oxo-C46:2-[acp] + CO(2) + holo-[acyl-carrier protein] | intracellular | 2.3.1.179 | MetaCyc_GHEE_869_MONOMER | -
MNXR37884_i | CO(2) + a 3-oxo-myristoyl-[acp] + holo-[acyl-carrier protein] ⇌ a dodecanoyl-[acp] + a malonyl-[acp] | intracellular | 2.3.1.41 | - | -
MNXR37881_i | CO(2) + a 3-oxo-octanoyl-[acp] + holo-[acyl-carrier protein] ⇌ a malonyl-[acp] + a hexanoyl-[acp] | intracellular | 2.3.1.41 | - | -
MNXR24531_i | CoA + CO(2) + a 3-oxo-behenoyl-[acp] ⇌ icosanoyl-CoA(4-) + a malonyl-[acp] | intracellular | 2.3.1.41 | MetaCyc_GHEE_1932_MONOMER | -
MNXR37882_i | CO(2) + a 3-oxo-decanoyl-[acp] + holo-[acyl-carrier protein] ⇌ an octanoyl-[acp] + a malonyl-[acp] | intracellular | 2.3.1.41 | - | -
MNXR61508_i | CO(2) + a 3-oxoacyl-[acp] + holo-[acyl-carrier protein] ⇌ a malonyl-[acp] + acyl-[acyl-carrier protein] | intracellular | 2.3.1.41 | MetaCyc_GHEE_1932_MONOMER | -
MNXR47463_i | CO(2) + an acetoacetyl-[acp] + holo-[acyl-carrier protein] ⇌ acetyl-[acyl-carrier protein] + a malonyl-[acp] | intracellular | 2.3.1.41 | - | -
MNXR37883_i | CO(2) + a 3-oxo-dodecanoyl-[acp] + holo-[acyl-carrier protein] ⇌ a decanoyl-[acp] + a malonyl-[acp] | intracellular | 2.3.1.41 | - | -
MNXR23951_i | H(+) + NADH(2-) + a trans-Δ2-decenoyl-[acp] ⇌ a decanoyl-[acp] + NAD(+) | intracellular | 1.3.1.9 | - | -
MNXR63795_i | H(+) + a decanoyl-[acp] + malonyl-CoA ⇌ CoA + CO(2) + a 3-oxo-dodecanoyl-[acp] | intracellular | 2.3.1.41 | MetaCyc_GHEE_1932_MONOMER | -
MNXR55423_i: R09094 | H(+) + formate ⇌ CO(2) + H2 | intracellular | - | MetaCyc_GHEE_2288_MONOMER | -
MNXR63219_i | H(+) + a 2(R)-hydroperoxy fatty acid ⇌ CO(2) + H2O + fatty aldehyde | intracellular | - | - | -
MNXR64148_i | H2O + fatty aldehyde + NAD(+) ⇌ 2 H(+) + NADH(2-) + a straight chain 2,3,4-saturated fatty acid | intracellular | 1.2.1.- | - | -
MNXR64149_i | diphosphate(3-) + AMP + a straight chain 2,3,4-saturated fatty acyl CoA ⇌ CoA + ATP + a straight chain 2,3,4-saturated fatty acid | intracellular | 6.2.1.- | - | -
MNXR23934_i | H(+) + NADH(2-) + a trans-octadec-2-enoyl-[acp] ⇌ a stearoyl-[acp] + NAD(+) | intracellular | 1.3.1.9 | MetaCyc_GHEE_366_MONOMER | -
MNXR23949_i | H(+) + NADH(2-) + a trans hex-2-enoyl-[acp] ⇌ a hexanoyl-[acp] + NAD(+) | intracellular | 1.3.1.9 | - | -
MNXR63793_i | H(+) + a hexanoyl-[acp] + malonyl-CoA ⇌ CoA + CO(2) + a 3-oxo-octanoyl-[acp] | intracellular | 2.3.1.41 | MetaCyc_GHEE_1932_MONOMER | -
MNXR61624_i | CoA + 4-methyl-2-oxopentanoate + NAD(+) ⇌ NADH(2-) + CO(2) + isovaleryl-CoA | intracellular | 1.2.1.- | MetaCyc_GHEE_736_MONOMER | -
MNXR63796_i | H(+) + a dodecanoyl-[acp] + malonyl-CoA ⇌ CoA + CO(2) + a 3-oxo-myristoyl-[acp] | intracellular | 2.3.1.41 | MetaCyc_GHEE_1932_MONOMER | -
MNXR63792_i | H(+) + a butyryl-[acp] + malonyl-CoA ⇌ CoA + CO(2) + a 3-oxo-hexanoyl-[acp] | intracellular | 2.3.1.41 | MetaCyc_GHEE_1932_MONOMER | -
MNXR37880_i | CO(2) + a 3-oxo-hexanoyl-[acp] + holo-[acyl-carrier protein] ⇌ a butyryl-[acp] + a malonyl-[acp] | intracellular | 2.3.1.41 | - | -
MNXR23948_i | H(+) + NADH(2-) + a crotonyl-[acp] ⇌ a butyryl-[acp] + NAD(+) | intracellular | 1.3.1.9 | MetaCyc_GHEE_366_MONOMER | -
MNXR23952_i | H(+) + NADH(2-) + a trans dodec-2-enoyl-[acp] ⇌ a dodecanoyl-[acp] + NAD(+) | intracellular | 1.3.1.9 | - | -
MNXR23954_i | H(+) + NADH(2-) + a trans hexadecenoyl-[acp] ⇌ a palmitoyl-[acp] + NAD(+) | intracellular | 1.3.1.9 | - | -
MNXR56671_i: acyl-[acyl-carrier-protein]:NAD+ oxidoreductase | H(+) + NADH(2-) + a trans-2-enoyl-[acyl-carrier protein] ⇌ NAD(+) + acyl-[acyl-carrier protein] | intracellular | 1.3.1.9 | MetaCyc_GHEE_366_MONOMER | -
MNXR22324_i | H(+) + NADH(2-) + 3,22-dioxochol-4-en-24-oyl-CoA ⇌ NAD(+) + 22-hydroxy-3-oxochol-4-en-24-oyl-CoA | intracellular | 1.1.1.35 | MetaCyc_GHEE_1425_MONOMER | -
MNXR21331_i | H(+) + NADH(2-) + 4-hydroxybenzoyl-acetyl-CoA ⇌ 3-(4-hydroxyphenyl)-3-hydroxy-propionyl-CoA + NAD(+) | intracellular | 1.1.1.35 | MetaCyc_GHEE_1425_MONOMER | -